2702.104 (emmamglass/bacterialvaginosis_interactions): Glyoxylate and dicarboxylate metabolism
Organism: Gardnerella vaginalis
3 reactions and 4 genes.
The model file names no subsystems; reactions are grouped by the subsystem or pathway that their identifiers have in BiGG, VMH, KEGG or MetaCyc, so a group may be only a fragment of its pathway.
Gene identifiers with a prefix, such as gvh:HMPREF9231_0868, appear to be sequence matches in KEGG and can belong to other species.

1. 1,2-Ethanediol:Nad+ Oxidoreductase (rxn01305_c), EC 1.1.1.77
   1,2-Ethanediol + NAD <=> Glycolaldehyde + NADH + H+  (cytosol)
   Genes: gvh:HMPREF9231_0868

2. Phosphoglycolate Phosphatase, Glyoxysomal (rxn35247_c), EC 3.1.3.18
   2-Phosphoglycolate + H2O => Glycolate + Phosphate  (cytosol)
   Genes: gvh:HMPREF9231_0751 or cgy:CGLY_10085

3. Formyltetrahydrofolate Hydrolase (rxn32194_c), EC 3.5.1.10
   H2O + 10-Formyltetrahydrofolate <=> Formate + H+ + Tetrahydrofolate  (cytosol)
   Genes: hae:halTADL_3051

Genes: gvh:HMPREF9231_0868, gvh:HMPREF9231_0751, cgy:CGLY_10085, hae:halTADL_3051